# Cardiolipin Biosynthesis CL(i-12:0/i-12:0/a-17:0/i-22:0)[rac] (SMP0431292)

Organism: Mus musculus
Category: Metabolite Pathway / Metabolic

## Description
Cardiolipin (CL) is an important component of the inner mitochondrial membrane where it constitutes about 20% of the total lipid composition. It is essential for the optimal function of numerous enzymes that are involved in mitochondrial energy metabolism (Wikipedia). Cardiolipin biosynthesis occurs mainly in the mitochondria, but there also exists an alternative synthesis route for CDP-diacylglycerol that takes place in the endoplasmic reticulum. This second route may supplement this pathway. All membrane-localized enzymes are coloured dark green in the image. First, dihydroxyacetone phosphate (or glycerone phosphate) from glycolysis is used by the cytosolic enzyme glycerol-3-phosphate dehydrogenase [NAD(+)] to synthesize sn-glycerol 3-phosphate. Second, the mitochondrial outer membrane enzyme glycerol-3-phosphate acyltransferase esterifies an acyl-group to the sn-1 position of sn-glycerol 3-phosphate to form 1-acyl-sn-glycerol 3-phosphate (lysophosphatidic acid or LPA). Third, the enzyme 1-acyl-sn-glycerol-3-phosphate acyltransferase converts LPA into phosphatidic acid (PA or 1,2-diacyl-sn-glycerol 3-phosphate) by esterifying an acyl-group to the sn-2 position of the glycerol backbone. PA is then transferred to the inner mitochondrial membrane to continue cardiolipin synthesis. Fourth, magnesium-dependent phosphatidate cytidylyltransferase catalyzes the conversion of PA into CDP-diacylglycerol. Fifth, CDP-diacylglycerol--glycerol-3-phosphate 3-phosphatidyltransferase synthesizes phosphatidylglycerophosphate (PGP). Sixth, phosphatidylglycerophosphatase and protein-tyrosine phosphatase dephosphorylates PGP to form phosphatidylglycerol (PG). Last, cardiolipin synthase catalyzes the synthesis of cardiolipin by transferring a phosphatidyl group from a second CDP-diacylglycerol to PG. It requires a divalent metal cation cofactor.

## Proteins
Glycerol-3-phosphate dehydrogenase [NAD(+)], cytoplasmic (Gpd1, P13707); Glycerol-3-phosphate dehydrogenase [NAD(+)], cytoplasmic (Gpd1, Q5DTS5); 1-Acyl-sn-glycerol-3-phosphate acyltransferase epsilon (Agpat5, Q9D1E8); 1-acyl-sn-glycerol-3-phosphate acyltransferase epsilon (Agpat5, Q8CGN6); Phosphatidate cytidylyltransferase 2 (Cds2, Q99L43); Phosphatidate cytidylyltransferase 2 (Cds2, Q6NSU1); CDP-diacylglycerol--glycerol-3-phosphate 3-phosphatidyltransferase, mitochondrial (Pgs1, Q8BHF7); CDP-diacylglycerol--glycerol-3-phosphate 3-phosphatidyltransferase, mitochondrial (Pgs1, Q8R4R7); Phosphatidylglycerophosphatase and protein-tyrosine phosphatase 1 (Ptpmt1, Q66GT5); Phosphatidylglycerophosphatase and protein-tyrosine phosphatase 1 (Ptpmt1, Q9D622); Glycerol-3-phosphate acyltransferase; Cardiolipin synthase

## Genes in the diagram
Gpam, Crls1

## Metabolites
CDP-DG(a-17:0/i-22:0); CDP-DG(i-12:0/i-12:0); Coenzyme A; Cytidine monophosphate; Cytidine triphosphate; Dihydroxyacetone phosphate; Glycerol 3-phosphate; Hydrogen Ion; Isododecanoyl-CoA; LysoPA(i-12:0/0:0); NAD; NADH; PA(i-12:0/i-12:0); PG(16:0/16:0); PGP(i-12:0/i-12:0); Phosphate; Pyrophosphate; Water

## Reactions among these elements
1. Dihydroxyacetone phosphate + NADH => Glycerol 3-phosphate + NAD; enzyme: Glycerol-3-phosphate dehydrogenase [NAD(+)], cytoplasmic (Gpd1)
2. Isododecanoyl-CoA + Glycerol 3-phosphate => Coenzyme A + LysoPA(i-12:0/0:0); enzyme: Glycerol-3-phosphate acyltransferase
3. LysoPA(i-12:0/0:0) + Isododecanoyl-CoA => PA(i-12:0/i-12:0) + Coenzyme A; enzyme: 1-Acyl-sn-glycerol-3-phosphate acyltransferase epsilon
4. Cytidine triphosphate + PA(i-12:0/i-12:0) => Pyrophosphate + CDP-DG(i-12:0/i-12:0); enzyme: Phosphatidate cytidylyltransferase 2
5. CDP-DG(i-12:0/i-12:0) + Glycerol 3-phosphate => PGP(i-12:0/i-12:0) + Cytidine monophosphate; enzyme: CDP-diacylglycerol--glycerol-3-phosphate 3-phosphatidyltransferase, mitochondrial

## References
PMID 3027100, PMID 3755721, PMID 3015943, PMID 1721057, PMID 16682971, PMID 16141072